Lactobacillus salivarius strain BCRC 12574 (Tjmoutinho/Lactobacillus): Transport
Organism: Ligilactobacillus salivarius
91 reactions and 62 genes.
The model file names no subsystems; reactions are grouped by the subsystem or pathway that their identifiers have in BiGG, VMH, KEGG or MetaCyc, so a group may be only a fragment of its pathway.

1. hydrogenase (ubiquinone-8: 2 protons), EC 1.18.99.1
   2 H+ [cytosol] + H2 [cytosol] + Ubiquinone-8 [cytosol] -> 2 H+ [extracellular] + Ubiquinol-8 [cytosol]
   Genes: 1624__SBML_DOTpSBML_DOT__peg_._1391

2. L-methionine R-oxide transport via ABC system
   H2O [cytosol] + ATP [cytosol] + L-methionine R-oxide [extracellular] -> ADP [cytosol] + Phosphate [cytosol] + H+ [cytosol] + L-methionine R-oxide [cytosol]
   Genes: (1624__SBML_DOTpSBML_DOT__peg_._549 or 1624__SBML_DOTpSBML_DOT__peg_._561) and (1624__SBML_DOTpSBML_DOT__peg_._550 or 1624__SBML_DOTpSBML_DOT__peg_._559)

3. Lead (Pb+2) ABC transporter
   H2O [cytosol] + ATP [cytosol] + Pb [cytosol] -> ADP [cytosol] + Phosphate [cytosol] + H+ [cytosol] + Pb [extracellular]
   Genes: 1624__SBML_DOTpSBML_DOT__peg_._529 or 1624__SBML_DOTpSBML_DOT__peg_._800

4. glycine transport in/out via proton symport, EC 2.A.3.1.-
   Glycine [extracellular] + H+ [extracellular] <-> Glycine [cytosol] + H+ [cytosol]
   Genes: 1624__SBML_DOTpSBML_DOT__peg_._311

5. oligopeptide-transporting ATPase, EC 3.6.3.23, 3.A.1.5.-
   H2O [cytosol] + ATP [cytosol] + L-alanylglycine [extracellular] -> ADP [cytosol] + Phosphate [cytosol] + H+ [cytosol] + L-alanylglycine [cytosol]
   Genes: 1624__SBML_DOTpSBML_DOT__peg_._743 or 1624__SBML_DOTpSBML_DOT__peg_._741 or 1624__SBML_DOTpSBML_DOT__peg_._742 or (1624__SBML_DOTpSBML_DOT__peg_._1780 or 1624__SBML_DOTpSBML_DOT__peg_._1883 or 1624__SBML_DOTpSBML_DOT__peg_._726 or 1624__SBML_DOTpSBML_DOT__peg_._739)

6. Dipeptide transport via ABC system (ala-thr), EC 3.A.1.5.-
   H2O [cytosol] + ATP [cytosol] + ala-L-Thr-L [extracellular] -> ADP [cytosol] + Phosphate [cytosol] + H+ [cytosol] + ala-L-Thr-L [cytosol]
   Genes: 1624__SBML_DOTpSBML_DOT__peg_._743 or 1624__SBML_DOTpSBML_DOT__peg_._741 or 1624__SBML_DOTpSBML_DOT__peg_._742 or (1624__SBML_DOTpSBML_DOT__peg_._1780 or 1624__SBML_DOTpSBML_DOT__peg_._1883 or 1624__SBML_DOTpSBML_DOT__peg_._726 or 1624__SBML_DOTpSBML_DOT__peg_._739)

7. Dipeptide transport via ABC system (ala-glu), EC 3.A.1.5.-
   H2O [cytosol] + ATP [cytosol] + ala-L-glu-L [extracellular] -> ADP [cytosol] + Phosphate [cytosol] + H+ [cytosol] + ala-L-glu-L [cytosol]
   Genes: 1624__SBML_DOTpSBML_DOT__peg_._743 or 1624__SBML_DOTpSBML_DOT__peg_._741 or 1624__SBML_DOTpSBML_DOT__peg_._742 or (1624__SBML_DOTpSBML_DOT__peg_._1780 or 1624__SBML_DOTpSBML_DOT__peg_._1883 or 1624__SBML_DOTpSBML_DOT__peg_._726 or 1624__SBML_DOTpSBML_DOT__peg_._739)

8. salicin transport via PEP:Pyr PTS
   Phosphoenolpyruvate [cytosol] + Salicin [extracellular] <-> Pyruvate [cytosol] + Salicin-6P [cytosol]
   Genes: 1624__SBML_DOTpSBML_DOT__peg_._1816 and 1624__SBML_DOTpSBML_DOT__peg_._1816 and 1624__SBML_DOTpSBML_DOT__peg_._1816 and 1624__SBML_DOTpSBML_DOT__peg_._363

9. D-glucosamine transport via PEP:Pyr PTS
   Phosphoenolpyruvate [cytosol] + GLUM [extracellular] <-> Pyruvate [cytosol] + D-Glucosamine phosphate [cytosol]
   Genes: 1624__SBML_DOTpSBML_DOT__peg_._363

10. D-fructose transport via PEP:Pyr PTS
   Phosphoenolpyruvate [cytosol] + D-Fructose [extracellular] <-> Pyruvate [cytosol] + D-fructose-1-phosphate [cytosol]
   Genes: 1624__SBML_DOTpSBML_DOT__peg_._363 and 1624__SBML_DOTpSBML_DOT__peg_._533 and 1624__SBML_DOTpSBML_DOT__peg_._533 and 1624__SBML_DOTpSBML_DOT__peg_._533

11. mannitol transport via PEP:Pyr PTS
   Phosphoenolpyruvate [cytosol] + D-Mannitol [extracellular] <-> Pyruvate [cytosol] + D-mannitol-1-phosphate [cytosol]
   Genes: 1624__SBML_DOTpSBML_DOT__peg_._363 and 1624__SBML_DOTpSBML_DOT__peg_._822 and 1624__SBML_DOTpSBML_DOT__peg_._822 and 1624__SBML_DOTpSBML_DOT__peg_._823

12. maltose transport via PEP:Pyr PTS
   Phosphoenolpyruvate [cytosol] + Maltose [extracellular] <-> Pyruvate [cytosol] + maltose-6-phosphate [cytosol]
   Genes: 1624__SBML_DOTpSBML_DOT__peg_._363

13. sucrose transport via PEP:Pyr PTS
   Phosphoenolpyruvate [cytosol] + Sucrose [extracellular] <-> Pyruvate [cytosol] + 6-Phosphosucrose [cytosol]
   Genes: 1624__SBML_DOTpSBML_DOT__peg_._363 and 1624__SBML_DOTpSBML_DOT__peg_._620 and 1624__SBML_DOTpSBML_DOT__peg_._620

14. Galactitol transport via PEP:Pyr PTS
   Phosphoenolpyruvate [cytosol] + Dulcose [extracellular] <-> Pyruvate [cytosol] + Galactitol 1-phosphate [cytosol]
   Genes: (1624__SBML_DOTpSBML_DOT__peg_._1630 or 1624__SBML_DOTpSBML_DOT__peg_._1776) and 1624__SBML_DOTpSBML_DOT__peg_._1778 and 1624__SBML_DOTpSBML_DOT__peg_._363

15. N-Acetyl-D-glucosamine transport via PEP:Pyr PTS
   Phosphoenolpyruvate [cytosol] + N-Acetyl-D-glucosamine [extracellular] <-> Pyruvate [cytosol] + N-Acetyl-D-glucosamine 6-phosphate [cytosol]
   Genes: 1624__SBML_DOTpSBML_DOT__peg_._363

16. arbutin transport via PEP:Pyr PTS
   Phosphoenolpyruvate [cytosol] + Ursin [extracellular] <-> Pyruvate [cytosol] + Arbutin-6P [cytosol]
   Genes: 1624__SBML_DOTpSBML_DOT__peg_._1816 and 1624__SBML_DOTpSBML_DOT__peg_._1816 and 1624__SBML_DOTpSBML_DOT__peg_._1816 and 1624__SBML_DOTpSBML_DOT__peg_._363

17. D-sorbitol transport via PEP:Pyr PTS
   Phosphoenolpyruvate [cytosol] + Sorbitol [extracellular] <-> Pyruvate [cytosol] + Sorbitol 6-phosphate [cytosol]
   Genes: (1624__SBML_DOTpSBML_DOT__peg_._1277 or 1624__SBML_DOTpSBML_DOT__peg_._1870) and (1624__SBML_DOTpSBML_DOT__peg_._1867 or 1624__SBML_DOTpSBML_DOT__peg_._1868) and 1624__SBML_DOTpSBML_DOT__peg_._363

18. D-mannose transport via PEP:Pyr PTS
   Phosphoenolpyruvate [cytosol] + D-Mannose [extracellular] <-> Pyruvate [cytosol] + D-mannose-6-phosphate [cytosol]
   Genes: (1624__SBML_DOTpSBML_DOT__peg_._1715 or 1624__SBML_DOTpSBML_DOT__peg_._596) or ((1624__SBML_DOTpSBML_DOT__peg_._1716 or 1624__SBML_DOTpSBML_DOT__peg_._597) and (1624__SBML_DOTpSBML_DOT__peg_._1717 or 1624__SBML_DOTpSBML_DOT__peg_._598) and (1624__SBML_DOTpSBML_DOT__peg_._1717 or 1624__SBML_DOTpSBML_DOT__peg_._598) and 1624__SBML_DOTpSBML_DOT__peg_._363)

19. D-glucose transport via PEP:Pyr PTS
   D-Glucose [extracellular] + Phosphoenolpyruvate [cytosol] <-> Pyruvate [cytosol] + D-glucose-6-phosphate [cytosol]
   Genes: 1624__SBML_DOTpSBML_DOT__peg_._363

20. trehalose transport via PEP:Pyr PTS
   Phosphoenolpyruvate [cytosol] + TRHL [extracellular] <-> Pyruvate [cytosol] + Trehalose 6-phosphate [cytosol]
   Genes: 1624__SBML_DOTpSBML_DOT__peg_._363 and 1624__SBML_DOTpSBML_DOT__peg_._932 and 1624__SBML_DOTpSBML_DOT__peg_._932

21. cellobiose transport via PEP:Pyr PTS
   Phosphoenolpyruvate [cytosol] + CELB [extracellular] <-> Pyruvate [cytosol] + cellobiose 6-phoshate [cytosol]
   Genes: 1624__SBML_DOTpSBML_DOT__peg_._1502

22. Cadmium-translocating P-type ATPase, EC 3.6.3.3, 3.6.3.46, 3.A.3.-.-
   H2O [cytosol] + ATP [cytosol] + Cd2+ [cytosol] -> ADP [cytosol] + Phosphate [cytosol] + H+ [cytosol] + Cd2+ [extracellular]
   Genes: 1624__SBML_DOTpSBML_DOT__peg_._529 or 1624__SBML_DOTpSBML_DOT__peg_._800

23. H2Ot5
   H2O [cytosol] -> H2O [extracellular]

24. Na+/glutamate symport
   L-Glutamate [extracellular] + Na+ [extracellular] <-> L-Glutamate [cytosol] + Na+ [cytosol]
   Genes: 1624__SBML_DOTpSBML_DOT__peg_._1280

25. glycerol-3-phosphate transport in via proton symport
   H+ [extracellular] + Glycerol-3-phosphate [extracellular] <-> H+ [cytosol] + Glycerol-3-phosphate [cytosol]
   Genes: 1624__SBML_DOTpSBML_DOT__peg_._645

26. oligopeptide-transporting ATPase, EC 3.6.3.23, 3.A.1.5.-
   H2O [cytosol] + ATP [cytosol] + Cys-Gly [extracellular] -> ADP [cytosol] + Phosphate [cytosol] + H+ [cytosol] + Cys-Gly [cytosol]
   Genes: 1624__SBML_DOTpSBML_DOT__peg_._743 or 1624__SBML_DOTpSBML_DOT__peg_._741 or 1624__SBML_DOTpSBML_DOT__peg_._742 or (1624__SBML_DOTpSBML_DOT__peg_._1780 or 1624__SBML_DOTpSBML_DOT__peg_._1883 or 1624__SBML_DOTpSBML_DOT__peg_._726 or 1624__SBML_DOTpSBML_DOT__peg_._739)

27. Ammonia transport via diffusion
   NH3 [extracellular] <-> NH3 [cytosol]
   Genes: 1624__SBML_DOTpSBML_DOT__peg_._458

28. oligopeptide-transporting ATPase, EC 3.6.3.23, 3.A.1.5.-
   H2O [cytosol] + ATP [cytosol] + Gly-Met [extracellular] -> ADP [cytosol] + Phosphate [cytosol] + H+ [cytosol] + Gly-Met [cytosol]
   Genes: 1624__SBML_DOTpSBML_DOT__peg_._743 or 1624__SBML_DOTpSBML_DOT__peg_._741 or 1624__SBML_DOTpSBML_DOT__peg_._742 or (1624__SBML_DOTpSBML_DOT__peg_._1780 or 1624__SBML_DOTpSBML_DOT__peg_._1883 or 1624__SBML_DOTpSBML_DOT__peg_._726 or 1624__SBML_DOTpSBML_DOT__peg_._739)

29. phosphate-transporting ATPase, EC 3.6.3.27, 3.A.1.7.-, 7.3.2.1
   H2O [cytosol] + ATP [cytosol] + Phosphate [extracellular] <-> ADP [cytosol] + 2 Phosphate [cytosol] + H+ [cytosol]
   Genes: (1624__SBML_DOTpSBML_DOT__peg_._346 or 1624__SBML_DOTpSBML_DOT__peg_._347) and 1624__SBML_DOTpSBML_DOT__peg_._348 and 1624__SBML_DOTpSBML_DOT__peg_._349 and 1624__SBML_DOTpSBML_DOT__peg_._350

30. nonpolar-amino-acid-transporting ATPase, EC 3.6.3.22
   H2O [cytosol] + ATP [cytosol] + L-Methionine [extracellular] -> ADP [cytosol] + Phosphate [cytosol] + L-Methionine [cytosol] + H+ [cytosol]
   Genes: (1624__SBML_DOTpSBML_DOT__peg_._549 or 1624__SBML_DOTpSBML_DOT__peg_._561) and (1624__SBML_DOTpSBML_DOT__peg_._550 or 1624__SBML_DOTpSBML_DOT__peg_._559)

31. cytochrome oxidase bo3 (ubiquinol-8: 2.5 protons)
   0.5 O2 [cytosol] + 2.5 H+ [cytosol] + Ubiquinol-8 [cytosol] -> H2O [cytosol] + 2.5 H+ [extracellular] + Ubiquinone-8 [cytosol]
   Genes: 1624__SBML_DOTpSBML_DOT__peg_._1391 and 1624__SBML_DOTpSBML_DOT__peg_._1392

32. zinc transport via ABC system, EC 3.A.1.15.-, 7.2.2.s
   H2O [cytosol] + ATP [cytosol] + Zn2+ [extracellular] -> ADP [cytosol] + Phosphate [cytosol] + Zn2+ [cytosol] + H+ [cytosol]
   Genes: 1624__SBML_DOTpSBML_DOT__peg_._853

33. oligopeptide-transporting ATPase, EC 3.6.3.23, 3.A.1.5.-
   H2O [cytosol] + ATP [cytosol] + ala-L-asp-L [extracellular] -> ADP [cytosol] + Phosphate [cytosol] + H+ [cytosol] + ala-L-asp-L [cytosol]
   Genes: 1624__SBML_DOTpSBML_DOT__peg_._743 or 1624__SBML_DOTpSBML_DOT__peg_._741 or 1624__SBML_DOTpSBML_DOT__peg_._742 or (1624__SBML_DOTpSBML_DOT__peg_._1780 or 1624__SBML_DOTpSBML_DOT__peg_._1883 or 1624__SBML_DOTpSBML_DOT__peg_._726 or 1624__SBML_DOTpSBML_DOT__peg_._739)

34. NADH dehydrogenase (demethylmenaquinone-8 & 2.8 protons), EC 1.6.5.3
   NADH [cytosol] + 3.8 H+ [cytosol] + 2-Demethylmenaquinone 8 [cytosol] <-> NAD [cytosol] + 2.8 H+ [extracellular] + 2-Demethylmenaquinol 8 [cytosol]
   Genes: 1624__SBML_DOTpSBML_DOT__peg_._814

35. Gly-Phe ABC transporters, EC 3.A.1.5.-
   H2O [cytosol] + ATP [cytosol] + Gly-Phe [extracellular] -> ADP [cytosol] + Phosphate [cytosol] + H+ [cytosol] + Gly-Phe [cytosol]
   Genes: 1624__SBML_DOTpSBML_DOT__peg_._743 or 1624__SBML_DOTpSBML_DOT__peg_._741 or 1624__SBML_DOTpSBML_DOT__peg_._742 or (1624__SBML_DOTpSBML_DOT__peg_._1780 or 1624__SBML_DOTpSBML_DOT__peg_._1883 or 1624__SBML_DOTpSBML_DOT__peg_._726 or 1624__SBML_DOTpSBML_DOT__peg_._739)

36. D-serine transport via proton symport, EC 2.A.3.1.-
   H+ [extracellular] + D-Serine [extracellular] <-> H+ [cytosol] + D-Serine [cytosol]
   Genes: 1624__SBML_DOTpSBML_DOT__peg_._311

37. SERt2, EC 2.A.42.-.-
   L-Serine [extracellular] + H+ [extracellular] <-> L-Serine [cytosol] + H+ [cytosol]
   Genes: 1624__SBML_DOTpSBML_DOT__peg_._311

38. D-methionine transport via ABC system, EC 7.4.2.j
   H2O [cytosol] + ATP [cytosol] + D-Methionine [extracellular] -> ADP [cytosol] + Phosphate [cytosol] + H+ [cytosol] + D-Methionine [cytosol]
   Genes: (1624__SBML_DOTpSBML_DOT__peg_._549 or 1624__SBML_DOTpSBML_DOT__peg_._561) and (1624__SBML_DOTpSBML_DOT__peg_._550 or 1624__SBML_DOTpSBML_DOT__peg_._559)

39. Gly-Cys ABC transporters, EC 3.A.1.5.-
   H2O [cytosol] + ATP [cytosol] + Gly-Cys [extracellular] -> ADP [cytosol] + Phosphate [cytosol] + H+ [cytosol] + Gly-Cys [cytosol]
   Genes: 1624__SBML_DOTpSBML_DOT__peg_._743 or 1624__SBML_DOTpSBML_DOT__peg_._741 or 1624__SBML_DOTpSBML_DOT__peg_._742 or (1624__SBML_DOTpSBML_DOT__peg_._1780 or 1624__SBML_DOTpSBML_DOT__peg_._1883 or 1624__SBML_DOTpSBML_DOT__peg_._726 or 1624__SBML_DOTpSBML_DOT__peg_._739)

40. Xanthine ion-coupled transport, EC 2.A.40.-.-
   H+ [extracellular] + XAN [extracellular] <-> H+ [cytosol] + XAN [cytosol]
   Genes: 1624__SBML_DOTpSBML_DOT__peg_._1128

41. NADH dehydrogenase (ubiquinone-8 & 3.5 protons), EC 1.6.5.3
   NADH [cytosol] + 4.5 H+ [cytosol] + Ubiquinone-8 [cytosol] <-> NAD [cytosol] + 3.5 H+ [extracellular] + Ubiquinol-8 [cytosol]
   Genes: 1624__SBML_DOTpSBML_DOT__peg_._814

42. oligopeptide-transporting ATPase, EC 3.6.3.23, 3.A.1.5.-
   H2O [cytosol] + ATP [cytosol] + Gly-Gln [extracellular] -> ADP [cytosol] + Phosphate [cytosol] + H+ [cytosol] + Gly-Gln [cytosol]
   Genes: 1624__SBML_DOTpSBML_DOT__peg_._743 or 1624__SBML_DOTpSBML_DOT__peg_._741 or 1624__SBML_DOTpSBML_DOT__peg_._742 or (1624__SBML_DOTpSBML_DOT__peg_._1780 or 1624__SBML_DOTpSBML_DOT__peg_._1883 or 1624__SBML_DOTpSBML_DOT__peg_._726 or 1624__SBML_DOTpSBML_DOT__peg_._739)

43. riboflavin transport in via proton symport
   H+ [extracellular] + Riboflavin [extracellular] <-> H+ [cytosol] + Riboflavin [cytosol]
   Genes: 1624__SBML_DOTpSBML_DOT__peg_._1463

44. D-alanine transport via proton symport, EC 2.A.3.1.-
   H+ [extracellular] + D-Alanine [extracellular] <-> H+ [cytosol] + D-Alanine [cytosol]
   Genes: 1624__SBML_DOTpSBML_DOT__peg_._311 or 1624__SBML_DOTpSBML_DOT__peg_._311

45. Na+/malate symporter
   L-Malate [extracellular] + Na+ [extracellular] <-> L-Malate [cytosol] + Na+ [cytosol]
   Genes: 1624__SBML_DOTpSBML_DOT__peg_._1111

46. Maltose permease MAL31, EC 2.A.56.-.-
   H+ [extracellular] + L-Malate [extracellular] <-> H+ [cytosol] + L-Malate [cytosol]
   Genes: 1624__SBML_DOTpSBML_DOT__peg_._1111

47. L-lysine reversible transport via proton symport
   L-Lysine [extracellular] + H+ [extracellular] <-> L-Lysine [cytosol] + H+ [cytosol]
   Genes: 1624__SBML_DOTpSBML_DOT__peg_._510

48. Gly-Try ABC transporters, EC 3.A.1.5.-
   H2O [cytosol] + ATP [cytosol] + Gly-Tyr [extracellular] -> ADP [cytosol] + Phosphate [cytosol] + H+ [cytosol] + Gly-Tyr [cytosol]
   Genes: 1624__SBML_DOTpSBML_DOT__peg_._743 or 1624__SBML_DOTpSBML_DOT__peg_._741 or 1624__SBML_DOTpSBML_DOT__peg_._742 or (1624__SBML_DOTpSBML_DOT__peg_._1780 or 1624__SBML_DOTpSBML_DOT__peg_._1883 or 1624__SBML_DOTpSBML_DOT__peg_._726 or 1624__SBML_DOTpSBML_DOT__peg_._739)

49. ATP phosphohydrolase (ferric-ion-transporting), EC 3.6.3.30, 7.2.2.e
   H2O [cytosol] + ATP [cytosol] + fe3 [extracellular] -> ADP [cytosol] + Phosphate [cytosol] + H+ [cytosol] + fe3 [cytosol]

50. Proton sodium antiport
   H+ [cytosol] + Na+ [extracellular] <-> H+ [extracellular] + Na+ [cytosol]
   Genes: 1624__SBML_DOTpSBML_DOT__peg_._911 or 1624__SBML_DOTpSBML_DOT__peg_._811 or (1624__SBML_DOTpSBML_DOT__peg_._1469 and 1624__SBML_DOTpSBML_DOT__peg_._811)

51. manganese transport in via proton symport, EC 2.A.55.-.-
   Mn2+ [extracellular] + H+ [extracellular] -> Mn2+ [cytosol] + H+ [cytosol]
   Genes: 1624__SBML_DOTpSBML_DOT__peg_._1513

52. cobalt transport in/out via permease (no H+)
   Co2+ [cytosol] <-> Co2+ [extracellular]
   Genes: 1624__SBML_DOTpSBML_DOT__peg_._1563

53. L-methionine S-oxide transport via ABC system
   H2O [cytosol] + ATP [cytosol] + L-Methionine S-oxide [extracellular] -> ADP [cytosol] + Phosphate [cytosol] + H+ [cytosol] + L-Methionine S-oxide [cytosol]
   Genes: (1624__SBML_DOTpSBML_DOT__peg_._549 or 1624__SBML_DOTpSBML_DOT__peg_._561) and (1624__SBML_DOTpSBML_DOT__peg_._550 or 1624__SBML_DOTpSBML_DOT__peg_._559)

54. Transport of a-ketoglutarate, extracellular, EC 2.A.1.6.-
   2-Oxoglutarate [extracellular] + H+ [extracellular] <-> 2-Oxoglutarate [cytosol] + H+ [cytosol]
   Genes: 1624__SBML_DOTpSBML_DOT__peg_._1111

55. Mercury (Hg+2) ABC transporter
   H2O [cytosol] + ATP [cytosol] + Hg2+ [cytosol] -> ADP [cytosol] + Phosphate [cytosol] + H+ [cytosol] + Hg2+ [extracellular]
   Genes: 1624__SBML_DOTpSBML_DOT__peg_._529 or 1624__SBML_DOTpSBML_DOT__peg_._800

56. oligopeptide-transporting ATPase, EC 3.6.3.23, 3.A.1.5.-
   H2O [cytosol] + ATP [cytosol] + Ala-Leu [extracellular] -> ADP [cytosol] + Phosphate [cytosol] + H+ [cytosol] + Ala-Leu [cytosol]
   Genes: 1624__SBML_DOTpSBML_DOT__peg_._743 or 1624__SBML_DOTpSBML_DOT__peg_._741 or 1624__SBML_DOTpSBML_DOT__peg_._742 or (1624__SBML_DOTpSBML_DOT__peg_._1780 or 1624__SBML_DOTpSBML_DOT__peg_._1883 or 1624__SBML_DOTpSBML_DOT__peg_._726 or 1624__SBML_DOTpSBML_DOT__peg_._739)

57. oligopeptide-transporting ATPase, EC 3.6.3.23
   H2O [cytosol] + ATP [cytosol] + gly-asp-L [extracellular] -> ADP [cytosol] + Phosphate [cytosol] + H+ [cytosol] + gly-asp-L [cytosol]
   Genes: 1624__SBML_DOTpSBML_DOT__peg_._743 or 1624__SBML_DOTpSBML_DOT__peg_._741 or 1624__SBML_DOTpSBML_DOT__peg_._742 or (1624__SBML_DOTpSBML_DOT__peg_._1780 or 1624__SBML_DOTpSBML_DOT__peg_._1883 or 1624__SBML_DOTpSBML_DOT__peg_._726 or 1624__SBML_DOTpSBML_DOT__peg_._739)

58. Hypoxanthine ion-coupled transport
   H+ [extracellular] + HYXN [extracellular] <-> H+ [cytosol] + HYXN [cytosol]
   Genes: 1624__SBML_DOTpSBML_DOT__peg_._412

59. Dipeptide transport via ABC system (gly-pro-L), EC 3.A.1.5.-
   H2O [cytosol] + ATP [cytosol] + gly-pro-L [extracellular] -> ADP [cytosol] + Phosphate [cytosol] + H+ [cytosol] + gly-pro-L [cytosol]
   Genes: 1624__SBML_DOTpSBML_DOT__peg_._743 or 1624__SBML_DOTpSBML_DOT__peg_._741 or 1624__SBML_DOTpSBML_DOT__peg_._742 or (1624__SBML_DOTpSBML_DOT__peg_._1780 or 1624__SBML_DOTpSBML_DOT__peg_._1883 or 1624__SBML_DOTpSBML_DOT__peg_._726 or 1624__SBML_DOTpSBML_DOT__peg_._739)

60. Gly-Leu ABC transporters, EC 3.A.1.5.-
   H2O [cytosol] + ATP [cytosol] + Gly-Leu [extracellular] -> ADP [cytosol] + Phosphate [cytosol] + H+ [cytosol] + Gly-Leu [cytosol]
   Genes: 1624__SBML_DOTpSBML_DOT__peg_._743 or 1624__SBML_DOTpSBML_DOT__peg_._741 or 1624__SBML_DOTpSBML_DOT__peg_._742 or (1624__SBML_DOTpSBML_DOT__peg_._1780 or 1624__SBML_DOTpSBML_DOT__peg_._1883 or 1624__SBML_DOTpSBML_DOT__peg_._726 or 1624__SBML_DOTpSBML_DOT__peg_._739)

61. Biotin ABC transporter
   H2O [cytosol] + ATP [cytosol] + BIOT [extracellular] -> ADP [cytosol] + Phosphate [cytosol] + H+ [cytosol] + BIOT [cytosol]
   Genes: 1624__SBML_DOTpSBML_DOT__peg_._612

62. O2 transport via diffusion
   O2 [extracellular] <-> O2 [cytosol]

63. Dipeptide transport via ABC system (gly-glu)
   H2O [cytosol] + ATP [cytosol] + gly-glu-L [extracellular] -> ADP [cytosol] + Phosphate [cytosol] + H+ [cytosol] + gly-glu-L [cytosol]
   Genes: 1624__SBML_DOTpSBML_DOT__peg_._743 or 1624__SBML_DOTpSBML_DOT__peg_._741 or 1624__SBML_DOTpSBML_DOT__peg_._742 or (1624__SBML_DOTpSBML_DOT__peg_._1780 or 1624__SBML_DOTpSBML_DOT__peg_._1883 or 1624__SBML_DOTpSBML_DOT__peg_._726 or 1624__SBML_DOTpSBML_DOT__peg_._739)

64. oligopeptide-transporting ATPase, EC 3.6.3.23, 3.A.1.5.-
   H2O [cytosol] + ATP [cytosol] + Ala-Gln [extracellular] -> ADP [cytosol] + Phosphate [cytosol] + H+ [cytosol] + Ala-Gln [cytosol]
   Genes: 1624__SBML_DOTpSBML_DOT__peg_._743 or 1624__SBML_DOTpSBML_DOT__peg_._741 or 1624__SBML_DOTpSBML_DOT__peg_._742 or (1624__SBML_DOTpSBML_DOT__peg_._1780 or 1624__SBML_DOTpSBML_DOT__peg_._1883 or 1624__SBML_DOTpSBML_DOT__peg_._726 or 1624__SBML_DOTpSBML_DOT__peg_._739)

65. Uracil permease, EC 2.A.40.-.-
   H+ [extracellular] + Uracil [extracellular] <-> H+ [cytosol] + Uracil [cytosol]
   Genes: 1624__SBML_DOTpSBML_DOT__peg_._1591

66. Dipeptide transport via ABC system (met-ala), EC 3.A.1.5.-
   H2O [cytosol] + ATP [cytosol] + met-L-ala-L [extracellular] -> ADP [cytosol] + Phosphate [cytosol] + H+ [cytosol] + met-L-ala-L [cytosol]
   Genes: 1624__SBML_DOTpSBML_DOT__peg_._743 or 1624__SBML_DOTpSBML_DOT__peg_._741 or 1624__SBML_DOTpSBML_DOT__peg_._742 or (1624__SBML_DOTpSBML_DOT__peg_._1780 or 1624__SBML_DOTpSBML_DOT__peg_._1883 or 1624__SBML_DOTpSBML_DOT__peg_._726 or 1624__SBML_DOTpSBML_DOT__peg_._739)

67. Dipeptide transport via ABC system (gly-asn), EC 3.A.1.5.-
   H2O [cytosol] + ATP [cytosol] + gly-asn-L [extracellular] -> ADP [cytosol] + Phosphate [cytosol] + H+ [cytosol] + gly-asn-L [cytosol]
   Genes: 1624__SBML_DOTpSBML_DOT__peg_._743 or 1624__SBML_DOTpSBML_DOT__peg_._741 or 1624__SBML_DOTpSBML_DOT__peg_._742 or (1624__SBML_DOTpSBML_DOT__peg_._1780 or 1624__SBML_DOTpSBML_DOT__peg_._1883 or 1624__SBML_DOTpSBML_DOT__peg_._726 or 1624__SBML_DOTpSBML_DOT__peg_._739)

68. Potassium uptake, EC 1.A.1.-.-
   K+ [extracellular] <-> K+ [cytosol]
   Genes: 1624__SBML_DOTpSBML_DOT__peg_._282

69. oligopeptide-transporting ATPase, EC 3.6.3.23, 3.A.1.5.-
   H2O [cytosol] + ATP [cytosol] + Ala-His [extracellular] -> ADP [cytosol] + Phosphate [cytosol] + H+ [cytosol] + Ala-His [cytosol]
   Genes: 1624__SBML_DOTpSBML_DOT__peg_._743 or 1624__SBML_DOTpSBML_DOT__peg_._741 or 1624__SBML_DOTpSBML_DOT__peg_._742 or (1624__SBML_DOTpSBML_DOT__peg_._1780 or 1624__SBML_DOTpSBML_DOT__peg_._1883 or 1624__SBML_DOTpSBML_DOT__peg_._726 or 1624__SBML_DOTpSBML_DOT__peg_._739)

70. CO2 transporter via diffusion
   CO2 [extracellular] <-> CO2 [cytosol]

71. ATP-dependent permease AUS1
   Lanosterol [extracellular] -> Lanosterol [cytosol]

72. Heme transport via ABC system
   H2O [cytosol] + ATP [cytosol] + Heme [extracellular] -> ADP [cytosol] + Phosphate [cytosol] + Heme [cytosol] + H+ [cytosol]

73. L-valine transport in via proton symport
   H+ [extracellular] + L-Valine [extracellular] -> H+ [cytosol] + L-Valine [cytosol]

74. spermidine transport via ABC system, EC 3.6.3.31
   H2O [cytosol] + ATP [cytosol] + Spermidine [extracellular] -> ADP [cytosol] + Phosphate [cytosol] + H+ [cytosol] + Spermidine [cytosol]

75. Branched chain amino acid:H+ symporter (Isoleucine)
   H+ [extracellular] + L-Isoleucine [extracellular] -> H+ [cytosol] + L-Isoleucine [cytosol]

76. L-tryptophan transport in via proton symport, EC 2.A.3.1.-
   L-Tryptophan [extracellular] + H+ [extracellular] -> L-Tryptophan [cytosol] + H+ [cytosol]

77. Thiamine transporter
   H+ [extracellular] + Thiamin [extracellular] -> H+ [cytosol] + Thiamin [cytosol]

78. calcium transport in/out via proton antiporter, EC 2.A.19.-.-
   Ca2+ [extracellular] + H+ [cytosol] -> Ca2+ [cytosol] + H+ [extracellular]

79. Pantothenate sodium symporter
   PAN [extracellular] + Na+ [extracellular] -> PAN [cytosol] + Na+ [cytosol]

80. sulfate transport in via proton symport, EC 2.A.53.-.-
   Sulfate [extracellular] + H+ [extracellular] -> Sulfate [cytosol] + H+ [cytosol]

81. Octadecanoate transport via proton symport
   H+ [extracellular] + ocdca [extracellular] -> H+ [cytosol] + ocdca [cytosol]

82. chlorideion transport out via diffusion
   Cl- [extracellular] -> Cl- [cytosol]

83. NMN permease
   Nicotinamide ribonucleotide [extracellular] -> Nicotinamide ribonucleotide [cytosol]

84. folate transport via proton simport
   H+ [extracellular] + Folate [extracellular] -> H+ [cytosol] + Folate [cytosol]

85. Menaquinone transport
   Menaquinone 7 [extracellular] -> Menaquinone 7 [cytosol]

86. Copper transport via ABC system
   H2O [cytosol] + ATP [cytosol] + Cu2+ [extracellular] -> ADP [cytosol] + Phosphate [cytosol] + Cu2+ [cytosol] + H+ [cytosol]
   Genes: 1624__SBML_DOTpSBML_DOT__peg_._2003 or 1624__SBML_DOTpSBML_DOT__peg_._529 or 1624__SBML_DOTpSBML_DOT__peg_._734 or 1624__SBML_DOTpSBML_DOT__peg_._800

87. Copper-transporting ATPase, EC 3.6.3.-, 3.6.3.4, 3.A.3.-.-
   H2O [cytosol] + ATP [cytosol] + Cu2+ [cytosol] -> ADP [cytosol] + Phosphate [cytosol] + Cu2+ [extracellular] + H+ [cytosol]
   Genes: 1624__SBML_DOTpSBML_DOT__peg_._2003 or 1624__SBML_DOTpSBML_DOT__peg_._529 or 1624__SBML_DOTpSBML_DOT__peg_._734 or 1624__SBML_DOTpSBML_DOT__peg_._800

88. NADH dehydrogenase (menaquinone-8 & 2 protons), EC 1.6.5.3
   NADH [cytosol] + 3 H+ [cytosol] + Menaquinone 8 [cytosol] -> NAD [cytosol] + 2 H+ [extracellular] + Menaquinol 8 [cytosol]
   Genes: 1624__SBML_DOTpSBML_DOT__peg_._814

89. cytochrome oxidase bd (menaquinol-8: 2 protons)
   0.5 O2 [cytosol] + 2 H+ [cytosol] + Menaquinol 8 [cytosol] -> H2O [cytosol] + 2 H+ [extracellular] + Menaquinone 8 [cytosol]
   Genes: 1624__SBML_DOTpSBML_DOT__peg_._1391 or 1624__SBML_DOTpSBML_DOT__peg_._1392

90. Mg2+-importing ATPase, EC 3.6.3.2, 7.2.2.m
   H2O [cytosol] + ATP [cytosol] + Mg [extracellular] -> ADP [cytosol] + Phosphate [cytosol] + H+ [cytosol] + Mg [cytosol]

91. magnesium transport in/out via permease (no H+), EC 1.A.35.-.-
   Mg [cytosol] <-> Mg [extracellular]
   Genes: 1624__SBML_DOTpSBML_DOT__peg_._1563